A KEGG organism pathway
Organism: Aliiphycobium algicola (Prokaryotes > Bacteria > Alphaproteobacteria > Aliiphycobium)
The steps and any description are KEGG's general ones. This genome's genes are matched to them by orthology.
Only part of this genome's gene assignments is listed here.

Reactions:
* Pyruvate => (S)-2-Acetolactate. (S)-2-Acetolactate + CO2 <=> 2 Pyruvate (R00226, EC 2.2.1.6). Catalysed by acetolactate synthase I/III small subunit: ilvN (U5922_004570).
* 2-Oxobutanoate => (S)-2-Aceto-2-hydroxybutanoate. Pyruvate + 2-Oxobutanoate <=> (S)-2-Aceto-2-hydroxybutanoate + CO2 (R08648, EC 2.2.1.6). Catalysed by acetolactate synthase I/III small subunit: ilvN.
* N-Acetyl-L-glutamate 5-phosphate => N-Acetyl-L-glutamate 5-semialdehyde. N-Acetyl-L-glutamate 5-semialdehyde + Orthophosphate + NADP+ <=> N-Acetyl-L-glutamate 5-phosphate + NADPH + H+ (R03443, EC 1.2.1.38). Catalysed by N-acetyl-gamma-glutamyl-phosphate reductase: argC (U5922_007660).
* D-erythro-3-Methylmalate => 2-Oxobutanoate. 2-Oxobutanoate + CO2 + NADH + H+ <=> D-erythro-3-Methylmalate + NAD+ (R00994, EC 1.1.1.85). Catalysed by 3-isopropylmalate dehydrogenase: leuB (U5922_011310).
* (2R,3S)-3-Isopropylmalate => (2S)-2-Isopropyl-3-oxosuccinate. (2R,3S)-3-Isopropylmalate + NAD+ <=> (2S)-2-Isopropyl-3-oxosuccinate + NADH + H+ (R04426, EC 1.1.1.85). Catalysed by 3-isopropylmalate dehydrogenase: leuB.
* 2-Oxoglutarate => Succinyl-CoA. 2-Oxoglutarate + CoA + NAD+ <=> Succinyl-CoA + CO2 + NADH + H+ (R08549, EC 1.2.1.105). Catalysed by dihydrolipoyl dehydrogenase: lpdA (U5922_008120).
* 2-Oxoadipate => Glutaryl-CoA. 2-Oxoadipate + CoA + NAD+ <=> Glutaryl-CoA + CO2 + NADH + H+ (R01933, EC 1.2.1.-). Catalysed by dihydrolipoyl dehydrogenase: lpdA.
* Pyruvate => Acetyl-CoA. Pyruvate + CoA + NAD+ <=> Acetyl-CoA + CO2 + NADH + H+ (R00209, EC 1.2.1.104). Catalysed by dihydrolipoyl dehydrogenase: lpdA.
* 3-Methyl-2-oxobutanoic acid => 2-Methylpropanoyl-CoA. 3-Methyl-2-oxobutanoic acid + CoA + NAD+ <=> 2-Methylpropanoyl-CoA + CO2 + NADH + H+ (R01210, EC 1.2.1.25). Catalysed by dihydrolipoyl dehydrogenase: lpdA.
* (S)-3-Methyl-2-oxopentanoic acid => (S)-2-Methylbutanoyl-CoA. (S)-3-Methyl-2-oxopentanoic acid + CoA + NAD+ <=> (S)-2-Methylbutanoyl-CoA + CO2 + NADH + H+ (R03171, EC 1.2.1.25). Catalysed by dihydrolipoyl dehydrogenase: lpdA.
* (2R,3S)-3-Isopropylmalate => 4-Methyl-2-oxopentanoate. (2R,3S)-3-Isopropylmalate + NAD+ <=> 4-Methyl-2-oxopentanoate + CO2 + NADH + H+ (R10052, EC 1.1.1.85). Catalysed by 3-isopropylmalate dehydrogenase: leuB.
* 4-Methyl-2-oxopentanoate => 3-Methylbutanoyl-CoA. 4-Methyl-2-oxopentanoate + CoA + NAD+ <=> 3-Methylbutanoyl-CoA + CO2 + NADH + H+ (R01651, EC 1.2.1.25). Catalysed by dihydrolipoyl dehydrogenase: lpdA.

This pathway is 2-Oxocarboxylic acid metabolism - Aliiphycobium algicola.
KEGG pathway aalc01210
Class: Pathway map

2-Oxocarboxylic acids, also called 2-oxo acids and alpha-keto acids, are the most elementary set of metabolites that includes pyruvate (2-oxopropanoate), 2-oxobutanoate, oxaloacetate (2-oxosuccinate) and 2-oxoglutarate. This diagram illustrates the architecture of chain extension and modification reaction modules for 2-oxocarboxylic acids. The chain extension module RM001 is a tricarboxylic pathway where acetyl-CoA derived carbon is used to extend the chain length by one. The chain modification modules RM002 (including RM032) and RM033, together with a reductive amination step (RC00006 or RC00036), generate basic and branched-chain amino acids, respectively. The modification module RM030 is used in the biosynthesis of glucosinolates, a class of plant secondary metabolites, for conversion to oxime followed by addition of thio-glucose moiety. Furthermore, the chain extension from 2-oxoadipate to 2-oxosuberate is followed by coenzyme B biosynthesis in methonogenic archaea.
